A KEGG organism pathway
Organism: Salmonella enterica subsp. enterica serovar Enteritidis EC20090135 (Prokaryotes > Bacteria > Enterobacteria > Salmonella)
The steps and any description are KEGG's general ones. This genome's genes are matched to them by orthology.

Genes:
* AU38_22030: aspartate racemase [K01779; EC 5.1.1.13]

This pathway is Nonribosomal peptide structures - Salmonella enterica subsp. enterica serovar Enteritidis EC20090135.
KEGG pathway sena01054
Class: Metabolism > Metabolism of terpenoids and polyketides
